iTSA525 (Wheaties91/ctherm_tsacch_coculture): Sterol Metabolism
Organism: an organism or community that the file does not name
9 reactions and 9 genes.

reaction | equation | compartment | EC | gene rule | PMID
1-deoxy-D-xylulose5-phosphatesynthase | H+ + Pyruvate + Glyceraldehyde 3-phosphate -> CO2 + 1-deoxy-D-xylulose 5-phosphate | cytoplasm | 2.2.1.7 | 1__deoxy__D__xylulose__5__phosphate_synthase | -
1-deoxy-D-xylulose reductoisomerase | H+ + NADPH + 1-deoxy-D-xylulose 5-phosphate -> NADP+ + 2-C-methyl-D-erythritol 4-phosphate | cytoplasm | 1.1.1.267 | 1__deoxy__D__xylulose_5__phosphate_reductoisomerase | -
2-C-methyl-D-erythritol4-phosphatecytidylyltransferase | H+ + CTP + 2-C-methyl-D-erythritol 4-phosphate -> Diphosphate + 4-(cytidine 5'-diphospho)-2-C-methyl-D-erythritol | cytoplasm | 2.7.7.60 | 2__C__methyl__D__erythritol_4__phosphate_cytidylyltransferase | -
4-(cytidine5'-diphospho)-2-C-methyl-D-erythritolkinase | ATP + 4-(cytidine 5'-diphospho)-2-C-methyl-D-erythritol -> H+ + ADP + 2-phospho-4-(cytidine 5'-diphospho)-2-C-methyl-D-erythritol | cytoplasm | 2.7.1.148 | 4__diphosphocytidyl__2__C__methyl__D__erythritol_kinase | -
2-C-methyl-D-erythritol2,4-cyclodiphosphatesynthase | 2-phospho-4-(cytidine 5'-diphospho)-2-C-methyl-D-erythritol -> CMP + 2-C-methyl-D-erythritol 2,4-cyclodiphosphate | cytoplasm | 4.6.1.12 | 2__C__methyl__D__erythritol_2,4__cyclodiphosphate_synthase | -
2C-methyl-D-erythritol2,4cyclodiphosphatedehydratase | H+ + ferredoxin (reduced) 2[4Fe-4S] + 2-C-methyl-D-erythritol 2,4-cyclodiphosphate -> H2O + ferredoxin (oxidized) 2[4Fe-4S] + 1-hydroxy-2-methyl-2-(E)-butenyl 4-diphosphate | cytoplasm | - | 4__hydroxy__3__methylbut__2__en__1__yl_diphosphate_synthase | -
1-hydroxy-2-methyl-2-(E)-butenyl4-diphosphate reductase (ipdp) | NADH + H+ + 1-hydroxy-2-methyl-2-(E)-butenyl 4-diphosphate -> NAD+ + H2O + Isopentenyl diphosphate | cytoplasm | 1.17.1.2 | 4__hydroxy__3__methylbut__2__enyl_diphosphate_reductase | -
isopentenyl-diphosphate D-isomerase | Isopentenyl diphosphate <-> Dimethylallyl diphosphate | cytoplasm | 5.3.3.2 | Glycerol__3__phosphate_dehydrogenase_NADP+ | -
undecaprenyl-diphosphate synthase | Isopentenyl diphosphate + all trans Decaprenyl diphosphate -> Diphosphate + Undecaprenyl diphosphate | cytoplasm | - | Undecaprenyl_pyrophosphate_synthase | -

Genes: 4__diphosphocytidyl__2__C__methyl__D__erythritol_kinase, 1__deoxy__D__xylulose_5__phosphate_reductoisomerase, 1__deoxy__D__xylulose__5__phosphate_synthase, Glycerol__3__phosphate_dehydrogenase_NADP+, 4__hydroxy__3__methylbut__2__enyl_diphosphate_reductase, 4__hydroxy__3__methylbut__2__en__1__yl_diphosphate_synthase, 2__C__methyl__D__erythritol_2,4__cyclodiphosphate_synthase, 2__C__methyl__D__erythritol_4__phosphate_cytidylyltransferase, Undecaprenyl_pyrophosphate_synthase